Annotated_Hydrocow_Kbase (AzizBenA/iABA974_SoF1_GEM): Transport, extracellular
Organism: an organism or community that the file does not name
9 reactions and 11 genes.
The model file names no subsystems; reactions are grouped by the subsystem or pathway that their identifiers have in BiGG, VMH, KEGG or MetaCyc, so a group may be only a fragment of its pathway.

1. Transport of succinate, extracellular, EC 2.A.56.-.-
   Succinate [extracellular space] + H+ [extracellular space] ⇌ Succinate [cytosol] + H+ [cytosol]
   Genes: Annotated_genome.CDS.1660 and Annotated_genome.CDS.4119 and Annotated_genome.CDS.3666 and Annotated_genome.CDS.4126

2. calcium transport in/out via proton antiporter, EC 2.A.19.-.-
   Ca2+ [cytosol] + H+ [extracellular space] ⇌ Ca2+ [extracellular space] + H+ [cytosol]
   Genes: Annotated_genome.CDS.2252

3. potassium irreversible transport via proton symporter, EC 2.A.37.-.-
   H+ [extracellular space] + K+ [extracellular space] ⇌ H+ [cytosol] + K+ [cytosol]
   Genes: Annotated_genome.CDS.1205 or (Annotated_genome.CDS.3082 and Annotated_genome.CDS.4339) or Annotated_genome.CDS.3083

4. Transport of deoxyadenosine, extracellular
   H+ [extracellular space] + Deoxyadenosine [extracellular space] ⇌ H+ [cytosol] + Deoxyadenosine [cytosol]
   Genes: Annotated_genome.CDS.3292

5. Proton sodium antiport
   H+ [cytosol] + Na+ [extracellular space] ⇌ H+ [extracellular space] + Na+ [cytosol]
   Genes: Annotated_genome.CDS.4235

6. adenine transport in via proton symport
   H+ [extracellular space] + Adenine [extracellular space] ⇌ H+ [cytosol] + Adenine [cytosol]
   Genes: Annotated_genome.CDS.3292

7. pyruvate reversible transport via proton symport
   Pyruvate [extracellular space] + H+ [extracellular space] ⇌ Pyruvate [cytosol] + H+ [cytosol]

8. CO2 transporter via diffusion
   CO2 [extracellular space] ⇌ CO2 [cytosol]

9. sulfite transport via diffusion (extracellular to periplasm)
   Sulfite [cytosol] → Sulfite [extracellular space]

Genes: Annotated_genome.CDS.1660, Annotated_genome.CDS.4119, Annotated_genome.CDS.3666, Annotated_genome.CDS.4126, Annotated_genome.CDS.2252, Annotated_genome.CDS.1205, Annotated_genome.CDS.3082, Annotated_genome.CDS.4339, Annotated_genome.CDS.3083, Annotated_genome.CDS.3292, Annotated_genome.CDS.4235